A KEGG organism pathway
Organism: Sinorhizobium meliloti BL225C (Prokaryotes > Bacteria > Alphaproteobacteria > Sinorhizobium)
Projected from a reference pathway through KEGG orthologs, so not all of it need apply to this organism.
Only part of this genome's gene assignments is listed here.

Reactions
- (2E)-5-Methylhexa-2,4-dienoyl-CoA => 3-Hydroxy-5-methylhex-4-enoyl-CoA. (2E)-5-Methylhexa-2,4-dienoyl-CoA + H2O <=> 3-Hydroxy-5-methylhex-4-enoyl-CoA (R08093, EC 4.2.1.17). Catalysed by enoyl-CoA hydratase: SinmeB_3473; 3-hydroxyacyl-CoA dehydrogenase / enoyl-CoA hydratase / 3-hydroxybutyryl-CoA epimerase: SinmeB_0152.
- 3-Hydroxy-5-methylhex-4-enoyl-CoA => 5-Methyl-3-oxo-4-hexenoyl-CoA. 3-Hydroxy-5-methylhex-4-enoyl-CoA + NAD+ <=> 5-Methyl-3-oxo-4-hexenoyl-CoA + NADH + H+ (R08094, EC 1.1.1.35). Catalysed by 3-hydroxyacyl-CoA dehydrogenase / enoyl-CoA hydratase / 3-hydroxybutyryl-CoA epimerase: SinmeB_0152.
- cis-2-Methyl-5-isopropylhexa-2,5-dienoyl-CoA => 3-Hydroxy-2,6-dimethyl-5-methylene-heptanoyl-CoA. cis-2-Methyl-5-isopropylhexa-2,5-dienoyl-CoA + H2O <=> 3-Hydroxy-2,6-dimethyl-5-methylene-heptanoyl-CoA (R06411, EC 4.2.1.17). Catalysed by enoyl-CoA hydratase: SinmeB_3473; 3-hydroxyacyl-CoA dehydrogenase / enoyl-CoA hydratase / 3-hydroxybutyryl-CoA epimerase: SinmeB_0152.
- trans-2-Methyl-5-isopropylhexa-2,5-dienoyl-CoA => 3-Hydroxy-2,6-dimethyl-5-methylene-heptanoyl-CoA. trans-2-Methyl-5-isopropylhexa-2,5-dienoyl-CoA + H2O <=> 3-Hydroxy-2,6-dimethyl-5-methylene-heptanoyl-CoA (R06412, EC 4.2.1.17). Catalysed by enoyl-CoA hydratase: SinmeB_3473; 3-hydroxyacyl-CoA dehydrogenase / enoyl-CoA hydratase / 3-hydroxybutyryl-CoA epimerase: SinmeB_0152.

Name of this pathway: Pinene, camphor and geraniol degradation - Sinorhizobium meliloti BL225C
KEGG pathway smq00907
Class: Metabolism > Metabolism of terpenoids and polyketides
